AGORA2 Enterococcus faecalis B2802: Pentose phosphate pathway
Organism: Enterococcus faecalis B2802
20 reactions and 16 genes.

1. Deoxyribokinase, EC 2.7.1.15
   ATP + 2-deoxy-D-ribose -> 2-deoxy-D-ribose 5-phosphate(2-) + ADP + proton  (cytosol)
   Genes: SOM_RS17635
   Rhea 30874; KEGG R02750; MetaNetX MNXR97781

2. 2-Deoxy-D-ribose-5-phosphate acetaldehyde-lyase, EC 4.1.2.4
   2-deoxy-D-ribose 5-phosphate(2-) <-> Acetaldehyde + Glyceraldehyde 3-phosphate  (cytosol)
   Genes: SOM_RS04705
   MetaNetX MNXR50871

3. Transketolase, EC 2.2.1.1
   alpha-D-Ribose 5-phosphate + D-xylulose 5-phosphate(2-) <-> Glyceraldehyde 3-phosphate + Sedoheptulose 7-phosphate  (cytosol)
   Genes: 1157390.3.1611_42.peg
   MetaNetX MNXR104868

4. Transketolase, EC 2.2.1.1
   D-Erythrose 4-phosphate + D-xylulose 5-phosphate(2-) <-> D-Fructose 6-phosphate + Glyceraldehyde 3-phosphate  (cytosol)
   Genes: 1157390.3.1611_42.peg
   KEGG R01830; MetaNetX MNXR104869

5. ATPSedoheptulose 7-phosphate 1-phosphotransferase, EC 2.7.1.11
   ATP + Sedoheptulose 7-phosphate -> ADP + proton + Sedoheptulose 1,7-bisphosphate  (cytosol)
   Genes: SOM_RS08255
   MetaNetX MNXR4174

6. Sedoheptulose 1,7-bisphosphate D-glyceraldehyde-3-phosphate-lyase, EC 4.1.2.13
   Sedoheptulose 1,7-bisphosphate <-> Dihydroxyacetone phosphate + D-Erythrose 4-phosphate  (cytosol)
   Genes: SOM_RS08980
   MetaNetX MNXR2186

7. 2-Deoxy-D-Ribose 1-Phosphate 1, 5-Phosphomutase Ec:5.4.2.7
   2-Deoxy-D-ribose 1-phosphate <-> 2-deoxy-D-ribose 5-phosphate(2-)  (cytosol)
   Genes: SOM_RS04745
   MetaNetX MNXR4396

8. glucose 6-phosphate dehydrogenase
   D-Glucose 6-phosphate + Nicotinamide adenine dinucleotide phosphate -> 6-phospho-D-glucono-1,5-lactone + proton + Nicotinamide adenine dinucleotide phosphate - reduced  (cytosol)
   Genes: SOM_RS08050

9. 6-Phosphogluconolactonase, EC 3.1.1.31
   6-phospho-D-glucono-1,5-lactone + Water -> 6-Phospho-D-gluconate + proton  (cytosol)
   Genes: 1157390.3.1931_32.peg
   Rhea 12559; KEGG R02035; MetaNetX MNXR102539

10. 6-phosphogluconate dehydratase, EC 4.2.1.12
   6-Phospho-D-gluconate -> 2-Dehydro-3-deoxy-D-gluconate 6-phosphate + Water  (cytosol)
   MetaNetX MNXR1874

11. 2-dehydro-3-deoxy-phosphogluconate aldolase, EC 4.1.2.14
   2-Dehydro-3-deoxy-D-gluconate 6-phosphate -> Glyceraldehyde 3-phosphate + Pyruvate  (cytosol)

12. Phosphogluconate Dehydrogenase, EC 1.1.1.351, 1.1.1.44
   6-Phospho-D-gluconate + Nicotinamide adenine dinucleotide phosphate -> Carbon dioxide + Nicotinamide adenine dinucleotide phosphate - reduced + D-ribulose 5-phosphate(2-)  (cytosol)
   Genes: 1157390.3.1101_18.peg or 1157390.3.3077_18.peg
   Rhea 10119; KEGG R01528; MetaNetX MNXR100389

13. Ribulose 5-Phosphate 3-Epimerase, EC 5.1.3.1
   D-ribulose 5-phosphate(2-) <-> D-xylulose 5-phosphate(2-)  (cytosol)
   Genes: SOM_RS18380
   KEGG R01529; MetaNetX MNXR104083

14. Ribose-5-Phosphate Isomerase, EC 5.3.1.6
   alpha-D-Ribose 5-phosphate <-> D-ribulose 5-phosphate(2-)  (cytosol)
   Genes: SOM_RS04795
   MetaNetX MNXR104084

15. Glucose dehydrogenase (ubiquinone-8 as acceptor)
   D-glucose [extracellular space] + Water [extracellular space] + Ubiquinone-8 [cytosol] -> D-gluconate [extracellular space] + proton [extracellular space] + Ubiquinol-8 [cytosol]
   MetaNetX MNXR94190

16. gluconokinase, EC 2.7.1.12
   ATP + D-gluconate -> 6-Phospho-D-gluconate + ADP + proton  (cytosol)
   Genes: SOM_RS18900
   Rhea 19436; KEGG R01737; MetaNetX MNXR100390

17. Phosphopentomutase, EC 5.4.2.-, 5.4.2.2, 5.4.2.7
   alpha-D-Ribose 1-phosphate <-> alpha-D-Ribose 5-phosphate  (cytosol)
   Genes: SOM_RS04745
   MetaNetX MNXR103115

18. Phosphoribosylpyrophosphate Synthetase, EC 2.7.6.1
   ATP + alpha-D-Ribose 5-phosphate <-> AMP + proton + 5-Phospho-alpha-D-ribose 1-diphosphate  (cytosol)
   Genes: SOM_RS18575 or SOM_RS13305
   MetaNetX MNXR103215

19. Ribokinase, EC 2.7.1.15
   ATP + D-ribose -> ADP + proton + alpha-D-Ribose 5-phosphate  (cytosol)
   Genes: SOM_RS17635
   MetaNetX MNXR103431

20. Xylulokinase, EC 2.7.1.17
   ATP + D-xylulose -> ADP + proton + D-xylulose 5-phosphate(2-)  (cytosol)
   Genes: SOM_RS05920
   KEGG R01639; MetaNetX MNXR105255

Genes: SOM_RS17635, SOM_RS04705, SOM_RS08980, SOM_RS08050, 1157390.3.1101_18.peg, 1157390.3.3077_18.peg, SOM_RS18900, SOM_RS08255, 1157390.3.1931_32.peg, SOM_RS04745, SOM_RS18575, SOM_RS13305, SOM_RS18380, SOM_RS04795, 1157390.3.1611_42.peg, SOM_RS05920